EMBL GEMs Campylobacter hyointestinalis subsp hyointestinalis LMG 9260: Respiratory chain
Organism: Campylobacter hyointestinalis subsp hyointestinalis LMG 9260
3 reactions and 9 genes.
The model file names no subsystems; reactions are grouped by the subsystem or pathway that their identifiers have in BiGG, VMH, KEGG or MetaCyc, so a group may be only a fragment of its pathway.

reaction | equation | compartment | EC | gene rule | PMID
BC10 new | 2 H+ [cytosol] + 2 Ferricytochrome c-553 [cytosol] + Menaquinol 6 [cytosol] → 4 H+ [extracellular space] + Menaquinone 6 [cytosol] + 2 Ferrocytochrome c-553 [cytosol] | several | - | WP_034962350.1 and WP_034962412.1 and WP_034962414.1 and WP_034962415.1 | -
HYDA1 | 2 H+ [cytosol] + H2 [extracellular space] + Menaquinone 6 [cytosol] → 2 H+ [extracellular space] + Menaquinol 6 [cytosol] | several | - | WP_034961170.1 and WP_034961172.1 and WP_064019758.1 and WP_064019759.1 | -
NADPHQR | H+ + NADPH + Menaquinone 6 → NADP+ + Menaquinol 6 | cytosol | - | WP_034962884.1 | -